A KEGG organism pathway
Organism: Dokdonia sp. Dokd-P16 (Prokaryotes > Bacteria > Bacteroidota > Dokdonia)
Derived from the reference map by orthology, which does not show that the pathway is active here.

Reaction sequence 1
Step 1: L-Tryptophan => L-Formylkynurenine. L-Tryptophan + Oxygen <=> L-Formylkynurenine (R00678, EC 1.13.11.11). Catalysed by tryptophan 2,3-dioxygenase: DCS32_07625.
Step 2: L-Formylkynurenine => L-Kynurenine. L-Formylkynurenine + H2O <=> Formate + L-Kynurenine (R01959, EC 3.5.1.9). Catalysed by arylformamidase: DCS32_08935.
Step 3: L-Kynurenine => 3-Hydroxy-L-kynurenine. L-Kynurenine + Oxygen + NADPH + H+ <=> 3-Hydroxy-L-kynurenine + NADP+ + H2O (R01960, EC 1.14.13.9). Catalysed by kynurenine 3-monooxygenase: DCS32_02240.
Step 4: 3-Hydroxy-L-kynurenine => 3-Hydroxyanthranilate. 3-Hydroxy-L-kynurenine + H2O <=> 3-Hydroxyanthranilate + L-Alanine (R02668, EC 3.7.1.3). Catalysed by kynureninase: kynU (DCS32_02230).
Step 5: 3-Hydroxyanthranilate => 2-Amino-3-carboxymuconate semialdehyde. 3-Hydroxyanthranilate + Oxygen <=> 2-Amino-3-carboxymuconate semialdehyde (R02665, EC 1.13.11.6). Catalysed by 3-hydroxyanthranilate 3,4-dioxygenase: DCS32_05615.
Step 6: 2-Amino-3-carboxymuconate semialdehyde => 2-Aminomuconate semialdehyde. 2-Amino-3-carboxymuconate semialdehyde <=> 2-Aminomuconate semialdehyde + CO2 (R04323, EC 4.1.1.45). Catalysed by aminocarboxymuconate-semialdehyde decarboxylase: DCS32_02265.
Step 7: 2-Aminomuconate semialdehyde => 2-Aminomuconate. 2-Aminomuconate semialdehyde + NAD+ + H2O <=> 2-Aminomuconate + H+ + NADH (R03889, EC 1.2.1.32). Catalysed by aminomuconate-semialdehyde/2-hydroxymuconate-6-semialdehyde dehydrogenase: DCS32_02250.

Further reactions
* 5-Hydroxy-L-tryptophan => Serotonin. 5-Hydroxy-L-tryptophan <=> Serotonin + CO2 (R02701, EC 4.1.1.28). Catalysed by aromatic-L-amino-acid/L-tryptophan decarboxylase: DCS32_06845.
* L-Tryptophan => Tryptamine. L-Tryptophan <=> Tryptamine + CO2 (R00685, EC 4.1.1.105, 4.1.1.28). Catalysed by aromatic-L-amino-acid/L-tryptophan decarboxylase: DCS32_06845.
* 3-Hydroxyanthranilate => Cinnavalininate. 2 3-Hydroxyanthranilate + 4 Oxygen <=> Cinnavalininate + 2 Superoxide + 2 Hydrogen peroxide + 2 H+ (R02670, EC 1.11.1.21). Catalysed by catalase-peroxidase: katG (DCS32_07210).
* Indole-3-acetaldehyde => Indole-3-acetate. Indole-3-acetaldehyde + NAD+ + H2O <=> Indole-3-acetate + NADH + H+ (R02678, EC 1.2.1.3). Catalysed by aldehyde dehydrogenase (NAD+): DCS32_10435.
* (Indol-3-yl)acetamide => Indole-3-acetate. (Indol-3-yl)acetamide + H2O <=> Indole-3-acetate + Ammonia (R03096, EC 3.5.1.4). Catalysed by amidase: DCS32_02175.
* 3-Indoleacetonitrile => Indole-3-acetate. 3-Indoleacetonitrile + 2 H2O <=> Indole-3-acetate + Ammonia (R03093, EC 3.5.5.1). Catalysed by nitrilase: DCS32_04310.
* L-Formylkynurenine => Formylanthranilate. L-Formylkynurenine + H2O <=> Formylanthranilate + L-Alanine (R03936, EC 3.7.1.3). Catalysed by kynureninase: kynU.
* Formylanthranilate => Anthranilate. Formylanthranilate + H2O <=> Formate + Anthranilate (R00988, EC 3.5.1.9). Catalysed by arylformamidase: DCS32_08935.
* L-Kynurenine => Anthranilate. L-Kynurenine + H2O <=> Anthranilate + L-Alanine (R00987, EC 3.7.1.3). Catalysed by kynureninase: kynU.
* 3-Hydroxykynurenamine => 4,8-Dihydroxyquinoline. 3-Hydroxykynurenamine + Oxygen <=> 4,8-Dihydroxyquinoline + Ammonia + Hydrogen peroxide (R04907, EC 1.4.3.4). Catalysed by monoamine oxidase: DCS32_14730.
* 2-Oxoadipate => Glutaryl-CoA. 2-Oxoadipate + CoA + NAD+ <=> Glutaryl-CoA + CO2 + NADH + H+ (R01933, EC 1.2.1.-). Catalysed by dihydrolipoyl dehydrogenase: lpdA (DCS32_10765), lpdA (DCS32_12455); 2-oxoglutarate dehydrogenase E2 component (dihydrolipoamide succinyltransferase): DCS32_10060, DCS32_07725.
* Glutaryl-CoA => Crotonoyl-CoA. Glutaryl-CoA + Electron-transferring flavoprotein <=> Crotonoyl-CoA + Reduced electron-transferring flavoprotein + CO2 (R02488, EC 1.3.8.6). Catalysed by glutaryl-CoA dehydrogenase: DCS32_07780.
* Acetoacetyl-CoA => Acetyl-CoA. 2 Acetyl-CoA <=> CoA + Acetoacetyl-CoA (R00238, EC 2.3.1.9). Catalysed by acetyl-CoA C-acetyltransferase: DCS32_13600.
* 2-Aminomuconate => gamma-Oxalocrotonate. 2-Aminomuconate + H2O <=> gamma-Oxalocrotonate + Ammonia (R03887, EC 3.5.99.5). Catalysed by 2-aminomuconate deaminase: DCS32_02245.
* 5-Hydroxy-N-formylkynurenine => 5-Hydroxykynurenine. 5-Hydroxy-N-formylkynurenine + H2O <=> 5-Hydroxykynurenine + Formate (R04911, EC 3.5.1.9). Catalysed by arylformamidase: DCS32_08935.
* 5-Hydroxykynurenine => 5-Hydroxykynurenamine. 5-Hydroxykynurenamine + CO2 <=> 5-Hydroxykynurenine (R04909, EC 4.1.1.28). Catalysed by aromatic-L-amino-acid/L-tryptophan decarboxylase: DCS32_06845.
* 5-Hydroxykynurenamine => 4,6-Dihydroxyquinoline. 5-Hydroxykynurenamine + H2O + Oxygen <=> 4,6-Dihydroxyquinoline + Ammonia + Hydrogen peroxide + H2O (R04908, EC 1.4.3.4). Catalysed by monoamine oxidase: DCS32_14730.
* Serotonin => 5-Hydroxyindoleacetaldehyde. Serotonin + H2O + Oxygen <=> 5-Hydroxyindoleacetaldehyde + Ammonia + Hydrogen peroxide (R02908, EC 1.4.3.4). Catalysed by monoamine oxidase: DCS32_14730.
* 5-Hydroxyindoleacetaldehyde => 5-Hydroxyindoleacetate. 5-Hydroxyindoleacetaldehyde + NAD+ + H2O <=> 5-Hydroxyindoleacetate + H+ + NADH (R04903, EC 1.2.1.3). Catalysed by aldehyde dehydrogenase (NAD+): DCS32_10435.
* Tryptamine => Indole-3-acetaldehyde. Tryptamine + H2O + Oxygen <=> Indole-3-acetaldehyde + Ammonia + Hydrogen peroxide (R02173, EC 1.4.3.4). Catalysed by monoamine oxidase: DCS32_14730.

Name of this pathway: Tryptophan metabolism - Dokdonia sp. Dokd-P16
KEGG pathway dod00380
Class: Metabolism > Amino acid metabolism

Modules complete in this genome
* Tryptophan metabolism, tryptophan => kynurenine => 2-aminomuconate (M00038)
* NAD biosynthesis, tryptophan => quinolinate => NAD (M00912)
